Ubiquinone and other terpenoid-quinone biosynthesis in Gardnerella vaginalis
Subsystem of 2702.149 (emmamglass/bacterialvaginosis_interactions), a genome-scale metabolic model of Gardnerella vaginalis. It holds 7 reactions and 4 genes.
The model file names no subsystems; reactions are grouped by the subsystem or pathway that their identifiers have in BiGG, VMH, KEGG or MetaCyc, so a group may be only a fragment of its pathway.
Gene identifiers with a prefix, such as mbar:MSBR2_2594, appear to be sequence matches in KEGG and can belong to other species.

- 2-Polyprenyl-6-methoxy-1,4-benzoquinone + S-Adenosyl-L-methionine <=> 2-Polyprenyl-3-methyl-6-methoxy-1,4-benzoquinone + S-Adenosyl-homocysteine + H+ in the cytosol. R08774 (EC 2.1.1.201), encoded by mbar:MSBR2_2594.
- 2dmmq7 + S-Adenosyl-L-methionine <=> mql7 + S-Adenosyl-homocysteine + H+ in the cytosol. S-Adenosyl-L-Methione:Demethylmenaquinone Methyltransferase (EC 2.1.1.163), encoded by mbar:MSBR2_2594.
- Demethylmenaquinol + S-Adenosyl-L-methionine <=> Menaquinol + S-Adenosyl-homocysteine + H+ in the cytosol. S-adenosyl-L-methione:demethylmenaquinol methyltransferase (EC 2.1.1.163), encoded by mbar:MSBR2_2594.
- 2-Octaprenyl-6-methoxy-1,4-benzoquinone + S-Adenosyl-L-methionine => 2-Octaprenyl-3-methyl-6-methoxy-1,4-benzoquinone + S-Adenosyl-homocysteine + H+ in the cytosol. rxn03397_c (EC 2.1.1.201), encoded by mbar:MSBR2_2594.
- L-Tyrosine + 2-Oxoglutarate <=> L-Glutamate + p-hydroxyphenylpyruvate in the cytosol. Tyrosine Transaminase (EC 2.6.1.1, 2.6.1.5, 2.6.1.57), encoded by gvh:HMPREF9231_0222 or gvh:HMPREF9231_1230.
- 1-4-Dihydroxy-2-naphthoate + Phytyl diphosphate => Demethylphylloquinone + CO2 + PPi + 2 H+ in the cytosol. rxn04673 (EC 2.5.1.-), encoded by gvh:HMPREF9231_0993.
- Demethylphylloquinone + S-Adenosyl-L-methionine => Vitamin K1 + S-Adenosyl-homocysteine + H+ in the cytosol. rxn04674 (EC 2.1.1.163), encoded by mbar:MSBR2_2594.